KBase model GCF_001027025.1: Ubiquinone and other terpenoid-quinone biosynthesis
Organism: Kosmotoga pacifica
13 reactions and 2 genes.
The model file names no subsystems; reactions are grouped by the subsystem or pathway that their identifiers have in BiGG, VMH, KEGG or MetaCyc, so a group may be only a fragment of its pathway.

- 2-Oxoglutarate + L-Tyrosine <-> L-Glutamate + p-hydroxyphenylpyruvate in the cytosol. L-Tyrosine:2-oxoglutarate aminotransferase (EC 2.6.1.1, 2.6.1.5, 2.6.1.57), encoded by IX53_RS08615 and IX53_RS03425. KEGG R00734.
- Pyruvate + 4-Hydroxybenzoate -> Chorismate in the cytosol. chorismate pyruvate-lyase (4-hydroxybenzoate-forming) (EC 4.1.3.40), no gene assigned. KEGG R01302.
- Chorismate -> Isochorismate in the cytosol. Chorismate hydroxymutase (EC 5.4.4.2, 5.4.99.6), no gene assigned. KEGG R01717.
- S-Adenosyl-L-methionine + 2-Octaprenyl-6-methoxy-1,4-benzoquinone -> S-Adenosyl-homocysteine + H+ + 2-Octaprenyl-3-methyl-6-methoxy-1,4-benzoquinone in the cytosol. rxn03397_c0 (EC 2.1.1.201), no gene assigned. KEGG R04990.
- NADPH + O2 + H+ + 2-Octaprenyl-3-methyl-6-methoxy-1,4-benzoquinone -> H2O + NADP + 2-Octaprenyl-3-methyl-5-hydroxy-6-methoxy-1,4-benzoquinone in the cytosol. 2-Octaprenyl-3-methyl-6-methoxy-1,4-benzoquinone ,NADPH2:oxygen oxidoreductase (EC 1.14.13.-), no gene assigned. KEGG R06146.
- S-Adenosyl-L-methionine + 2-Octaprenyl-3-methyl-5-hydroxy-6-methoxy-1,4-benzoquinone -> S-Adenosyl-homocysteine + H+ + Ubiquinone-8 in the cytosol. 3-demethylubiquinone-9 3-o-methyltransferase (EC 2.1.1.64), no gene assigned. KEGG R05614.
- SHCHC -> H2O + Succinylbenzoate in the cytosol. (1R,6R)-6-hydroxy-2-succinylcyclohexa-2,4-diene-1-carboxylate hydrolyase (2-succinylbenzoate-forming) (EC 4.2.1.113), no gene assigned. KEGG R04031.
- ATP + CoA + Succinylbenzoate -> PPi + AMP + H+ + Succinylbenzoyl-CoA in the cytosol. O-Succinylbenzoate:CoA ligase (AMP-forming) (EC 6.2.1.26), no gene assigned. KEGG R04030.
- Succinylbenzoyl-CoA -> CoA + 1-4-Dihydroxy-2-naphthoate in the cytosol. O-Succinylbenzoyl-CoA 1,4-dihydroxy-2-naphthoate-lyase (EC 4.1.3.36), no gene assigned. KEGG R04150.
- CO2 + Homogentisate -> O2 + p-hydroxyphenylpyruvate in the cytosol. 4-Hydroxyphenylpyruvate:oxygen oxidoreductase (hydroxylating,decarboxylating) (EC 1.13.11.27), no gene assigned. KEGG R02521.
- S-Adenosyl-L-methionine + 2-Octaprenyl-6-hydroxyphenol -> S-Adenosyl-homocysteine + H+ + 2-Octaprenyl-6-methoxyphenol in the cytosol. S-adenosyl-L-methionine:3-(all-trans-octaprenyl)benzene-1,2-diol 2-O-methyltransferase (EC 2.1.1.222), no gene assigned. KEGG R04988.
- 4-Hydroxybenzoate + Farnesylfarnesylgeraniol -> PPi + H+ + 3-Octaprenyl-4-hydroxybenzoate in the cytosol. all-trans-octaprenyl-diphosphate:4-hydroxybenzoate 3-octaprenyltransferase (EC 2.5.1.-, 2.5.1.39), no gene assigned. KEGG R05615.
- H+ + 3-Octaprenyl-4-hydroxybenzoate -> CO2 + 2-Octaprenylphenol in the cytosol. 3-octaprenyl-4-hydroxybenzoate carboxy-lyase (EC 4.1.1.-), no gene assigned. KEGG R04986.

Genes: IX53_RS08615, IX53_RS03425